blankName (saracardoso/Metabolic_Models): Fructose and mannose metabolism
Organism: Homo sapiens
17 reactions and 27 genes.

1. MAR00454, EC 2.7.1.28
   ATP + glyceraldehyde → ADP + GAP + H+  (cytosol)
   Evidence: PMID 12125098
   KEGG R01059; MetaNetX MNXR104940 Closed in the default model.

2. MAR04315, EC 1.1.1.14
   D-glucitol + NAD+ → fructose + H+ + NADH  (cytosol)
   Genes: SORD
   KEGG R00875; MetaNetX MNXR104283 Closed in the default model.

3. MAR04319, EC 2.7.1.1
   ATP + fructose → ADP + fructose-6-phosphate + H+  (cytosol)
   Genes: HKDC1 or HK1 or HK2 or HK3
   Evidence: PMID 16906315, 7061426, 7150652, 8717435
   KEGG R00760; MetaNetX MNXR100614 Closed in the default model.

4. MAR04297, EC 2.7.1.105
   ATP + fructose-6-phosphate → ADP + fructose-2,6-bisphosphate + H+  (cytosol)
   Genes: PFKFB4 or PFKFB2 or PFKFB1 or PFKFB3
   Evidence: PMID 7506254, 7688733
   KEGG R00757; MetaNetX MNXR102508 Closed in the default model.

5. MAR04706, EC 3.1.3.46, 3.1.3.11
   fructose-2,6-bisphosphate + H2O → fructose-6-phosphate + Pi  (cytosol)
   Genes: TIGAR or DLX4 or PFKFB4 or PFKFB2 or PFKFB1 or PFKFB3
   Evidence: PMID 11245921, 12379646, 15170386, 15581487, 16316985, 2837207
   KEGG R00763; MetaNetX MNXR106671, MNXR99466 Closed in the default model.

6. MAR04383, EC 5.3.1.8
   fructose-6-phosphate ⇌ mannose-6-phosphate  (cytosol)
   Genes: MPI
   Evidence: PMID 10571009, 12231825, 15033941, 2085314, 7702210, 8381960
   KEGG R00772; MetaNetX MNXR101382, MNXR106679

7. MAR04385, EC 5.4.2.8
   mannose-6-phosphate → mannose-1-phosphate  (cytosol)
   Genes: POLR3H or PMM1 or PMM2
   Evidence: PMID 10593562, 12889654, 15361947
   KEGG R01818; MetaNetX MNXR101729

8. MAR04386, EC 2.7.7.22, 2.7.7.13
   GDP + H+ + mannose-1-phosphate → GDP-mannose + Pi  (cytosol)
   Genes: GMPPA or RNF123 or GMPPB or AMIGO3
   Evidence: PMID 13876695
   KEGG R00883; MetaNetX MNXR101376

9. MAR04399, EC 4.2.1.47
   GDP-mannose → GDP-4-dehydro-6-deoxy-D-mannose + H2O  (cytosol)
   Genes: GMDS
   Evidence: PMID 9893952
   KEGG R00888; MetaNetX MNXR100377

10. MAR04400, EC 1.1.1.271
   GDP-4-dehydro-6-deoxy-D-mannose + H+ + NADH → GDP-L-fucose + NAD+  (cytosol)
   Genes: GFUS
   Evidence: PMID 10410995, 2428310, 9603974
   KEGG R05692; MetaNetX MNXR100108, MNXR105384

11. MAR04401, EC 2.7.7.30
   GDP-L-fucose + PPi ⇌ GTP + H+ + L-fucose-1-phosphate  (cytosol)
   Genes: TNNI3K or FPGT or FPGT-TNNI3K
   Evidence: PMID 5646162, 6251080
   KEGG R01951; MetaNetX MNXR99061

12. MAR04402, EC 2.7.1.52
   6-deoxy-L-galactose + ATP ⇌ ADP + H+ + L-fucose-1-phosphate  (cytosol)
   Genes: FCSK
   Evidence: PMID 12056818, 12413479
   KEGG R03161; MetaNetX MNXR107992, MNXR99595

13. MAR08768, EC 1.1.1.271
   GDP-4-dehydro-6-deoxy-D-mannose + H+ + NADPH → GDP-L-fucose + NADP+  (cytosol)
   Genes: GFUS
   KEGG R05692; MetaNetX MNXR100108

14. MAR04387, EC 2.7.7.13
   GTP + H+ + mannose-1-phosphate → GDP-mannose + PPi  (cytosol)
   Genes: GMPPA or GMPPB or AMIGO3
   Evidence: PMID 10025667, 8549746, 9451026
   KEGG R00885; MetaNetX MNXR101375 Closed in the default model.

15. MAR04316, EC 1.1.1.21
   D-glucitol + NADP+ → glucose + H+ + NADPH  (cytosol)
   Genes: AKR1B1 or AKR1B10
   KEGG R01787; MetaNetX MNXR104287 Closed in the default model.

16. Aldehyde Reductase, EC 1.1.1.21
   D-glucitol + NAD+ ⇌ glucose + H+ + NADH  (cytosol)
   Evidence: PMID 9537432
   MetaNetX MNXR103511

17. MAR04490, EC 2.7.1.1
   ATP + mannose → ADP + H+ + mannose-6-phosphate  (cytosol)
   Genes: HKDC1 or HK1 or HK2 or HK3
   Evidence: PMID 16906315, 7061426, 7150652, 8717435
   KEGG R01326; MetaNetX MNXR95795 Closed in the default model.

Genes: PFKFB4, PFKFB2, PFKFB1, PFKFB3, SORD, AKR1B1, AKR1B10, HKDC1, HK1, HK2, HK3, MPI, POLR3H, PMM1, PMM2, GMPPA, RNF123, GMPPB, AMIGO3, GMDS, GFUS, TNNI3K, FPGT, FPGT-TNNI3K, FCSK, TIGAR, DLX4